A KEGG organism pathway
Organism: Desulfovibrio desulfuricans ATCC 27774 (Prokaryotes > Bacteria > Thermodesulfobacteriota > Desulfovibrio) (part 5 of 6)
Derived from the reference map by orthology, which does not show that the pathway is active here.

Further reactions:
* gamma-Glutamyl-gamma-aminobutyraldehyde <=> 4-(L-gamma-Glutamylamino)butanoate. gamma-Glutamyl-gamma-aminobutyraldehyde + NADP+ + H2O <=> 4-(L-gamma-Glutamylamino)butanoate + NADPH + H+ (R07418, EC 1.2.1.99). Catalysed by 4-(gamma-glutamylamino)butanal dehydrogenase: Ddes_1689.
* 3-Deoxy-D-manno-octulosonate <=> CMP-3-deoxy-D-manno-octulosonate. CTP + 3-Deoxy-D-manno-octulosonate <=> Diphosphate + CMP-3-deoxy-D-manno-octulosonate (R03351, EC 2.7.7.38). Catalysed by 3-deoxy-manno-octulosonate cytidylyltransferase (CMP-KDO synthetase): Ddes_2047.
* Adenylyl sulfate <=> 3'-Phosphoadenylyl sulfate. ATP + Adenylyl sulfate <=> ADP + 3'-Phosphoadenylyl sulfate (R00509, EC 2.7.1.25). Catalysed by adenylylsulfate kinase: Ddes_0122.
* UDP-alpha-D-galactose <=> UDP-glucose. UDP-glucose <=> UDP-alpha-D-galactose (R00291, EC 5.1.3.2). Catalysed by UDP-glucose 4-epimerase: Ddes_1950, Ddes_2048.
* 1-Acyl-sn-glycerol 3-phosphate <=> Phosphatidate. Phosphatidate + CoA <=> 1-Acyl-sn-glycerol 3-phosphate + Acyl-CoA (R02241, EC 2.3.1.51). Catalysed by 1-acyl-sn-glycerol-3-phosphate acyltransferase: Ddes_1167.
* 2,5-Dioxopentanoate <=> 2-Oxoglutarate. 2,5-Dioxopentanoate + NADP+ + H2O <=> 2-Oxoglutarate + NADPH + H+ (R00264, EC 1.2.1.3). Catalysed by aldehyde dehydrogenase (NAD+): Ddes_1981.
* (S)-1-Pyrroline-5-carboxylate <=> L-Proline. L-Proline + NAD+ <=> (S)-1-Pyrroline-5-carboxylate + NADH + H+ (R01248, EC 1.5.1.2). Catalysed by pyrroline-5-carboxylate reductase: Ddes_0893.
* O-Phospho-L-serine <=> L-Serine. O-Phospho-L-serine + H2O <=> L-Serine + Orthophosphate (R00582, EC 3.1.3.3). Catalysed by phosphoserine phosphatase: Ddes_1017.
* Prephenate <=> Phenylpyruvate. Prephenate <=> Phenylpyruvate + H2O + CO2 (R01373, EC 4.2.1.51). Catalysed by chorismate mutase / prephenate dehydratase: Ddes_0336.
* Phenylpyruvate <=> L-Phenylalanine. L-Phenylalanine + 2-Oxoglutarate <=> Phenylpyruvate + L-Glutamate (R00694, EC 2.6.1.1, 2.6.1.9). Catalysed by aspartate aminotransferase: Ddes_2245; histidinol-phosphate aminotransferase: Ddes_0761; aspartate aminotransferase: Ddes_2089.
* L-Ornithine <=> D-Ornithine (R00672, EC 5.1.1.10). Catalysed by amino-acid racemase: Ddes_0351.
* L-Arogenate <=> L-Phenylalanine. L-Arogenate <=> L-Phenylalanine + H2O + CO2 (R00691, EC 4.2.1.51). Catalysed by chorismate mutase / prephenate dehydratase: Ddes_0336.
* L-Histidine <=> D-Histidine (R12313, EC 5.1.1.24). Catalysed by histidine racemase: Ddes_1977.
* UDP-glucuronate <=> UDP-D-xylose. UDP-glucuronate <=> UDP-D-xylose + CO2 (R01384, EC 4.1.1.35). Catalysed by UDP-glucuronate decarboxylase: Ddes_0779.
* UDP-N-acetyl-alpha-D-glucosamine <=> UDP-N-acetyl-D-mannosamine (R00420, EC 5.1.3.14). Catalysed by UDP-N-acetylglucosamine 2-epimerase (non-hydrolysing): Ddes_1015.
* Hexadecanoic acid <=> Palmitoyl-CoA. ATP + Hexadecanoic acid + CoA <=> AMP + Palmitoyl-CoA + Diphosphate (R01280, EC 6.2.1.3). Catalysed by long-chain-fatty-acid---CoA ligase: Ddes_1253.
* Ubiquinone + NADH + H+ => Ubiquinol + NAD+. Ubiquinone + NADH + H+ + 4 H+ <=> Ubiquinol + NAD+ + 4 H+ (R11945, EC 7.1.1.2). Catalysed by NADH-quinone oxidoreductase subunit A: Ddes_1665; NADH-quinone oxidoreductase subunit C: Ddes_1663, Ddes_1884; NADH-quinone oxidoreductase subunit D: Ddes_1662; NADH-quinone oxidoreductase subunit H: Ddes_1661; NADH-quinone oxidoreductase subunit J: Ddes_1659; NADH-quinone oxidoreductase subunit K: Ddes_1658; NADH-quinone oxidoreductase subunit L: Ddes_1657; NADH-quinone oxidoreductase subunit M: Ddes_1656; NADH-quinone oxidoreductase subunit N: Ddes_1655.
* D-Ribose 5-phosphate <=> 5-Phospho-alpha-D-ribose 1-diphosphate. ATP + D-Ribose 5-phosphate <=> AMP + 5-Phospho-alpha-D-ribose 1-diphosphate (R01049, EC 2.7.6.1). Catalysed by ribose-phosphate pyrophosphokinase: Ddes_1451.
* (Glc)3 (GlcNAc)2 (Man)9 (PP-Dol)1 + Protein asparagine <=> Dolichyl diphosphate + (Glc)3 (GlcNAc)2 (Man)9 (Asn)1. Protein asparagine + G00008 <=> Dolichyl diphosphate + G00009 (R05976, EC 2.4.99.18). Catalysed by dolichyl-diphosphooligosaccharide---protein glycosyltransferase: Ddes_0746.
* D-Ribose 5-phosphate + D-Glyceraldehyde 3-phosphate + L-Glutamine <=> Pyridoxal phosphate. D-Ribose 5-phosphate + D-Glyceraldehyde 3-phosphate + L-Glutamine <=> Pyridoxal phosphate + L-Glutamate + 3 H2O + Orthophosphate (R10089, EC 4.3.3.6). Catalysed by pyridoxal 5'-phosphate synthase pdxS subunit: Ddes_1898; pyridoxal 5'-phosphate synthase pdxT subunit: Ddes_1897.
* 2-Oxoadipate <=> Glutaryl-CoA. 2-Oxoadipate + CoA + NAD+ <=> Glutaryl-CoA + CO2 + NADH + H+ (R01933, EC 1.2.1.-). Catalysed by dihydrolipoyl dehydrogenase: Ddes_0151, Ddes_1416, Ddes_2347.
* Malonyl-[acyl-carrier protein] + Hexadecanoyl-[acp] <=> 3-Oxostearoyl-[acp]. Hexadecanoyl-[acp] + Malonyl-[acyl-carrier protein] <=> 3-Oxostearoyl-[acp] + Acyl-carrier protein + CO2 (R07762, EC 2.3.1.179). Catalysed by 3-oxoacyl-[acyl-carrier-protein] synthase II: Ddes_1616.
* 3-Oxostearoyl-[acp] <=> (3R)-3-Hydroxyoctadecanoyl-[acyl-carrier protein]. 3-Oxostearoyl-[acp] + NADPH + H+ <=> (3R)-3-Hydroxyoctadecanoyl-[acyl-carrier protein] + NADP+ (R07763, EC 1.1.1.100). Catalysed by 3-oxoacyl-[acyl-carrier protein] reductase: Ddes_1614.
* (3R)-3-Hydroxyoctadecanoyl-[acyl-carrier protein] <=> (2E)-Octadecenoyl-[acp]. (3R)-3-Hydroxyoctadecanoyl-[acyl-carrier protein] <=> (2E)-Octadecenoyl-[acp] + H2O (R07764, EC 2.3.1.-, 4.2.1.-). Catalysed by 3-hydroxyacyl-[acyl-carrier-protein] dehydratase: Ddes_0607.
* (2E)-Octadecenoyl-[acp] <=> Octadecanoyl-[acyl-carrier protein]. (2E)-Octadecenoyl-[acp] + NADH + H+ <=> Octadecanoyl-[acyl-carrier protein] + NAD+ (R07765, EC 1.3.1.9). Catalysed by enoyl-[acyl-carrier protein] reductase I: Ddes_1048.
* Octanoic acid <=> [Lipoyl-carrier protein E2]-N6-octanoyl-L-lysine. ATP + Octanoic acid + Lipoyl-carrier protein E2 <=> [Lipoyl-carrier protein E2]-N6-octanoyl-L-lysine + AMP + Diphosphate (R12429, EC 6.3.1.20). Catalysed by lipoate---protein ligase: Ddes_0785.
* CoA <=> Acyl-carrier protein. CoA + Apo-[acyl-carrier protein] <=> Adenosine 3',5'-bisphosphate + Acyl-carrier protein (R01625, EC 2.7.8.7, 2.7.8.-). Catalysed by holo-[acyl-carrier protein] synthase: Ddes_1144; 4'-phosphopantetheinyl transferase: Ddes_1329.
* Pantetheine 4'-phosphate <=> Dephospho-CoA. Dephospho-CoA + H2O <=> Pantetheine 4'-phosphate + AMP (R03036, EC 3.6.1.9). Catalysed by nucleoside triphosphate diphosphatase: Ddes_0550.
* Butanoyl-CoA <=> Crotonoyl-CoA. Butanoyl-CoA + NADP+ <=> Crotonoyl-CoA + NADPH + H+ (R09738, EC 1.3.1.86). Catalysed by crotonyl-CoA reductase: Ddes_1332.
* Propanoyl-CoA <=> Propanoyl phosphate. Propanoyl-CoA + Orthophosphate <=> Propanoyl phosphate + CoA (R00921, EC 2.3.1.8). Catalysed by phosphate acetyltransferase: Ddes_0297.
* L-Glutamate <=> L-Glutamine. L-Glutamine + H2O <=> L-Glutamate + Ammonia (R00256, EC 3.5.1.2, 6.3.5.5). Catalysed by glutaminase: Ddes_0048; carbamoyl-phosphate synthase large subunit: Ddes_1096; carbamoyl-phosphate synthase small subunit: Ddes_1097; phosphoribosylformylglycinamidine synthase subunit PurQ / glutaminase: Ddes_0976.
* L-Glutamate <=> D-Glutamate (R00260, EC 5.1.1.3). Catalysed by glutamate racemase: Ddes_0088.
* 2-Oxoglutarate <=> L-Glutamate. 2 L-Glutamate + NADP+ <=> L-Glutamine + 2-Oxoglutarate + NADPH + H+ (R00114, EC 1.4.1.13). Catalysed by glutamate synthase (NADPH) small chain: Ddes_1984.
* 2-Hydroxy-3-oxopropanoate <=> 2-Dehydro-3-deoxy-D-glucarate. 2-Hydroxy-3-oxopropanoate + Pyruvate <=> 2-Dehydro-3-deoxy-D-glucarate (R03277, EC 4.1.2.20). Catalysed by 2-dehydro-3-deoxyglucarate aldolase: Ddes_2049.
* (4R)-4-Hydroxy-2-oxoglutarate <=> L-erythro-4-Hydroxyglutamate. L-erythro-4-Hydroxyglutamate + 2-Oxoglutarate <=> (4R)-4-Hydroxy-2-oxoglutarate + L-Glutamate (R05052, EC 2.6.1.1). Catalysed by aspartate aminotransferase: Ddes_2245; aspartate aminotransferase: Ddes_2089.
* Glyoxylate <=> Glycolate. Glycolate + Acceptor <=> Glyoxylate + Reduced acceptor (R00476, EC 1.1.99.14). Catalysed by glycolate dehydrogenase FAD-linked subunit: Ddes_0882, Ddes_1994; glycolate dehydrogenase iron-sulfur subunit: Ddes_0883, Ddes_1993.
* L-Serine + Glyoxylate <=> Glycine + Hydroxypyruvate. L-Serine + Pyruvate <=> Hydroxypyruvate + L-Alanine (R00585, EC 2.6.1.51). Catalysed by alanine-glyoxylate transaminase / serine-glyoxylate transaminase / serine-pyruvate transaminase: Ddes_0641.
* Ammonia <=> Hydroxylamine. Ammonia + NAD+ + H2O <=> Hydroxylamine + NADH + H+ (R00143, EC 1.7.99.1). Catalysed by hydroxylamine reductase: Ddes_1829.
* L-Aspartate <=> D-Aspartate (R00491, EC 5.1.1.13). Catalysed by aspartate racemase: Ddes_1020.
* Acetate <=> Acetyl adenylate. ATP + Acetate <=> Diphosphate + Acetyl adenylate (R00316, EC 6.2.1.1). Catalysed by acetyl-CoA synthetase: Ddes_1748.
* Acetyl adenylate <=> Acetyl-CoA. Acetyl adenylate + CoA <=> AMP + Acetyl-CoA (R00236, EC 6.2.1.1). Catalysed by acetyl-CoA synthetase: Ddes_1748.
* Acetaldehyde <=> Acetate. Acetaldehyde + NAD+ + H2O <=> Acetate + NADH + H+ (R00710, EC 1.2.1.3). Catalysed by aldehyde dehydrogenase (NAD+): Ddes_1981.
* (S)-Lactate <=> (R)-Lactate (R01450, EC 5.1.2.1). Catalysed by lactate racemase: Ddes_2379.
* Pyruvate <=> (R)-Lactate. (R)-Lactate + Acceptor <=> Pyruvate + Reduced acceptor (R00297, EC 1.1.99.6). Catalysed by D-lactate dehydrogenase: Ddes_1546.
* L-Cysteate <=> 3-Sulfopyruvate. L-Cysteate + 2-Oxoglutarate <=> 3-Sulfopyruvate + L-Glutamate (R02433, EC 2.6.1.1). Catalysed by aspartate aminotransferase: Ddes_2245; aspartate aminotransferase: Ddes_2089.
* D-Alanine <=> D-Alanyl-D-alanine. ATP + 2 D-Alanine <=> ADP + Orthophosphate + D-Alanyl-D-alanine (R01150, EC 6.3.2.4). Catalysed by D-alanine-D-alanine ligase: Ddes_0872.
* L-Cysteine <=> D-Cysteine (R00903, EC 5.1.1.10). Catalysed by amino-acid racemase: Ddes_0351.
* D-Cysteine <=> Pyruvate. D-Cysteine + H2O <=> Hydrogen sulfide + Ammonia + Pyruvate (R01874, EC 4.4.1.15). Catalysed by D-cysteine desulfhydrase: Ddes_0339.
* 3-Sulfinylpyruvate <=> 3-Sulfino-L-alanine. 3-Sulfino-L-alanine + 2-Oxoglutarate <=> 3-Sulfinylpyruvate + L-Glutamate (R02619, EC 2.6.1.1). Catalysed by aspartate aminotransferase: Ddes_2245; aspartate aminotransferase: Ddes_2089.
* L-Cysteine + [Enzyme]-cysteine <=> [Enzyme]-S-sulfanylcysteine. [Enzyme]-cysteine + L-Cysteine <=> [Enzyme]-S-sulfanylcysteine + L-Alanine (R07460, EC 2.8.1.7). Catalysed by cysteine desulfurase: Ddes_1075.
* 3-Sulfino-L-alanine <=> Hypotaurine. 3-Sulfino-L-alanine <=> Hypotaurine + CO2 (R02466, EC 4.1.1.15). Catalysed by glutamate decarboxylase: Ddes_0045.
* Taurine <=> L-Cysteate. L-Cysteate <=> Taurine + CO2 (R01682, EC 4.1.1.15). Catalysed by glutamate decarboxylase: Ddes_0045.
* 2-Hydroxyethanesulfonate <=> Acetaldehyde. 2-Hydroxyethanesulfonate <=> Acetaldehyde + Sulfite (R12763, EC 4.4.1.38). Catalysed by isethionate sulfite-lyase: Ddes_1436; isethionate sulfite-lyase activating enzyme: Ddes_1435.
* Sulfoacetaldehyde <=> Acetyl phosphate. Sulfoacetaldehyde + Orthophosphate <=> Acetyl phosphate + Sulfite (R05651, EC 2.3.3.15). Catalysed by sulfoacetaldehyde acetyltransferase: Ddes_0220.
* Taurine <=> Sulfoacetaldehyde. Taurine + Pyruvate <=> Sulfoacetaldehyde + L-Alanine (R05652, EC 2.6.1.77). Catalysed by taurine-pyruvate aminotransferase: Ddes_0218.
* Mercaptopyruvate <=> L-Cysteine. L-Cysteine + 2-Oxoglutarate <=> Mercaptopyruvate + Glutamate (R00896, EC 2.6.1.1). Catalysed by aspartate aminotransferase: Ddes_2245; aspartate aminotransferase: Ddes_2089.
* Phosphoenolpyruvate <=> Pyruvate. Nucleoside triphosphate + Pyruvate <=> NDP + Phosphoenolpyruvate (R02320, EC 2.7.1.40). Catalysed by pyruvate kinase: Ddes_1103.
* Oxaloacetate <=> L-Aspartate. L-Aspartate + H2O + Oxygen <=> Oxaloacetate + Ammonia + Hydrogen peroxide (R00357, EC 1.4.3.16). Catalysed by L-aspartate oxidase: Ddes_0806.
* Glyoxylate <=> Glycolate. Glycolate + NAD+ <=> Glyoxylate + NADH + H+ (R00717, EC 1.1.1.26, 1.1.1.29). Catalysed by glyoxylate reductase: Ddes_1564; glycerate dehydrogenase: Ddes_0856.
* 2-Oxoglutarate <=> Succinyl-CoA. 2-Oxoglutarate + CoA + NAD+ <=> Succinyl-CoA + CO2 + NADH + H+ (R08549, EC 1.2.1.105). Catalysed by dihydrolipoyl dehydrogenase: Ddes_0151, Ddes_1416, Ddes_2347.
* D-Glutamate <=> D-Glutamine. D-Glutamine + H2O <=> D-Glutamate + Ammonia (R01579, EC 3.5.1.2). Catalysed by glutaminase: Ddes_0048; phosphoribosylformylglycinamidine synthase subunit PurQ / glutaminase: Ddes_0976.
* L-Glutamine <=> D-Glutamine (R00579, EC 5.1.1.10). Catalysed by amino-acid racemase: Ddes_0351.
* 5'-Methylthioadenosine <=> 5'-S-Methyl-5'-thioinosine. 5'-Methylthioadenosine + H2O <=> 5'-S-Methyl-5'-thioinosine + Ammonia (R09660, EC 3.5.4.31). Catalysed by 5-methylthioadenosine/S-adenosylhomocysteine deaminase: Ddes_1931.
* (S)-Methylmalonate semialdehyde <=> Methylmalonate. (S)-Methylmalonate semialdehyde + NAD+ + H2O <=> Methylmalonate + NADH + H+ (R03869, EC 1.2.1.3). Catalysed by aldehyde dehydrogenase (NAD+): Ddes_1981.
* 6-Deoxy-5-ketofructose 1-phosphate <=> 2-Amino-3,7-dideoxy-D-threo-hept-6-ulosonic acid. L-Aspartate 4-semialdehyde + 6-Deoxy-5-ketofructose 1-phosphate <=> 2-Amino-3,7-dideoxy-D-threo-hept-6-ulosonic acid + Hydroxypyruvaldehyde phosphate (R08568, EC 2.2.1.10). Catalysed by fructose-bisphosphate aldolase / 2-amino-3,7-dideoxy-D-threo-hept-6-ulosonate synthase: Ddes_0338.
* 2-Amino-3,7-dideoxy-D-threo-hept-6-ulosonic acid <=> 3-Dehydroquinate. 2-Amino-3,7-dideoxy-D-threo-hept-6-ulosonic acid + H2O + NAD+ <=> 3-Dehydroquinate + Ammonia + NADH + H+ (R08569, EC 1.4.1.24). Catalysed by 3-dehydroquinate synthase II: Ddes_0337.
* GTP <=> GMP. GTP + H2O <=> GMP + Diphosphate (R00426, EC 3.6.1.9). Catalysed by nucleoside triphosphate diphosphatase: Ddes_0550.
* GTP <=> Guanosine 3'-diphosphate 5'-triphosphate. ATP + GTP <=> AMP + Guanosine 3'-diphosphate 5'-triphosphate (R00429, EC 2.7.6.5). Catalysed by GTP diphosphokinase / guanosine-3',5'-bis(diphosphate) 3'-diphosphatase: Ddes_1536.
* Guanosine 3',5'-bis(diphosphate) <=> GDP. Guanosine 3',5'-bis(diphosphate) + H2O <=> GDP + Diphosphate (R00336, EC 3.1.7.2). Catalysed by GTP diphosphokinase / guanosine-3',5'-bis(diphosphate) 3'-diphosphatase: Ddes_1536.
* GDP <=> GTP. GTP + Pyruvate <=> GDP + Phosphoenolpyruvate (R00430, EC 2.7.1.40). Catalysed by pyruvate kinase: Ddes_1103.
* GTP <=> 3',5'-Cyclic GMP. GTP <=> 3',5'-Cyclic GMP + Diphosphate (R00434, EC 4.6.1.1). Catalysed by adenylate cyclase, class 2: Ddes_1431.
* Guanine <=> GMP. GMP + Diphosphate <=> Guanine + 5-Phospho-alpha-D-ribose 1-diphosphate (R01229, EC 2.4.2.8). Catalysed by hypoxanthine phosphoribosyltransferase: Ddes_1440.
* Xanthine <=> Xanthosine 5'-phosphate. Xanthosine 5'-phosphate + Diphosphate <=> Xanthine + 5-Phospho-alpha-D-ribose 1-diphosphate (R02142, EC 2.4.2.8). Catalysed by hypoxanthine phosphoribosyltransferase: Ddes_1440.
* Xanthosine 5'-phosphate <=> Xanthosine. Xanthosine 5'-phosphate + H2O <=> Xanthosine + Orthophosphate (R02719, EC 3.1.3.5). Catalysed by 5'/3'-nucleotidase: Ddes_0130; 5'-nucleotidase / UDP-sugar diphosphatase: Ddes_1511.
* Xanthosine <=> Xanthine. Xanthosine + Orthophosphate <=> Xanthine + alpha-D-Ribose 1-phosphate (R02297, EC 2.4.2.1). Catalysed by purine-nucleoside phosphorylase: Ddes_0461.
* dGTP <=> dGMP. dGTP + H2O <=> dGMP + Diphosphate (R01855, EC 3.6.1.-). Catalysed by XTP/dITP diphosphohydrolase: Ddes_1892.
* dGTP <=> Deoxyguanosine. dGTP + H2O <=> Deoxyguanosine + Triphosphate (R01856, EC 3.1.5.1). Catalysed by dGTPase: Ddes_0120.
* Deoxyguanosine <=> dGMP. dGMP + H2O <=> Deoxyguanosine + Orthophosphate (R01968, EC 3.1.3.5). Catalysed by 5'/3'-nucleotidase: Ddes_0130; 5'-nucleotidase / UDP-sugar diphosphatase: Ddes_1511.
* Deoxyguanosine <=> Guanine. Deoxyguanosine + Orthophosphate <=> Guanine + 2-Deoxy-D-ribose 1-phosphate (R01969, EC 2.4.2.1). Catalysed by purine-nucleoside phosphorylase: Ddes_0461.
* Folinic acid <=> 5,10-Methenyltetrahydrofolate. ATP + Folinic acid + H+ <=> ADP + Orthophosphate + 5,10-Methenyltetrahydrofolate (R02301, EC 6.3.3.2). Catalysed by 5-formyltetrahydrofolate cyclo-ligase: Ddes_0793.
* Tetrahydrofolate <=> 10-Formyltetrahydrofolate. L-Methionyl-tRNA + 10-Formyltetrahydrofolate <=> Tetrahydrofolate + N-Formylmethionyl-tRNA (R03940, EC 2.1.2.9). Catalysed by methionyl-tRNA formyltransferase: Ddes_0012.
* Tetrahydrofolate <=> 5,10-Methenyltetrahydrofolate. 5'-Phosphoribosylglycinamide + 5,10-Methenyltetrahydrofolate + H2O <=> 5'-Phosphoribosyl-N-formylglycinamide + Tetrahydrofolate (R04326, EC 2.1.2.2). Catalysed by phosphoribosylglycinamide formyltransferase 1: Ddes_2208.
* L-Methionine <=> Methanethiol. O-Acetyl-L-homoserine + Methanethiol <=> L-Methionine + Acetate (R00651, EC 2.5.1.49). Catalysed by O-acetylhomoserine (thiol)-lyase: Ddes_1040, Ddes_1468.
* Hydrogen sulfide <=> Thiosulfate. Thiosulfate + Menaquinol <=> Sulfite + Hydrogen sulfide + Menaquinone (R10149, EC 1.8.5.5). Catalysed by thiosulfate reductase / polysulfide reductase chain A: Ddes_1667.
* Adenylyl sulfate <=> P1,P4-Bis(5'-adenosyl)tetraphosphate. Adenylyl sulfate + ATP <=> Sulfate + P1,P4-Bis(5'-adenosyl)tetraphosphate (R01618, EC 2.7.7.53). Catalysed by ATP adenylyltransferase: Ddes_1183.
* AMP <=> Adenosine. ATP + Adenosine <=> ADP + AMP (R00185, EC 2.7.1.20). Catalysed by adenosine kinase: Ddes_0200.
* Adenosine <=> Adenine. Adenosine + Orthophosphate <=> Adenine + alpha-D-Ribose 1-phosphate (R01561, EC 2.4.2.1). Catalysed by purine-nucleoside phosphorylase: Ddes_0461; purine-nucleoside/S-methyl-5'-thioadenosine phosphorylase / adenosine deaminase: Ddes_0794.
* P1,P4-Bis(5'-adenosyl)tetraphosphate <=> ADP. ADP + ATP <=> Orthophosphate + P1,P4-Bis(5'-adenosyl)tetraphosphate (R00126, EC 2.7.7.53). Catalysed by ATP adenylyltransferase: Ddes_1183.
* ATP <=> AMP. ATP + H2O <=> AMP + Diphosphate (R00087, EC 3.6.1.9). Catalysed by nucleoside triphosphate diphosphatase: Ddes_0550.
* ATP <=> 3',5'-Cyclic AMP. ATP <=> 3',5'-Cyclic AMP + Diphosphate (R00089, EC 4.6.1.1). Catalysed by adenylate cyclase, class 2: Ddes_1431.
* 3',5'-Cyclic AMP <=> AMP. 3',5'-Cyclic AMP + H2O <=> AMP (R00191, EC 3.1.4.53). Catalysed by 3',5'-cyclic-AMP phosphodiesterase: Ddes_1783.
* dATP <=> dADP. dATP + Pyruvate <=> dADP + Phosphoenolpyruvate (R01138, EC 2.7.1.40). Catalysed by pyruvate kinase: Ddes_1103.
* dADP <=> dAMP. ATP + dAMP <=> ADP + dADP (R01547, EC 2.7.4.3). Catalysed by adenylate kinase: Ddes_1956.
* dAMP <=> Deoxyadenosine. dAMP + H2O <=> Deoxyadenosine + Orthophosphate (R02088, EC 3.1.3.5). Catalysed by 5'/3'-nucleotidase: Ddes_0130; 5'-nucleotidase / UDP-sugar diphosphatase: Ddes_1511.
* Deoxyadenosine <=> Adenine. Deoxyadenosine + Orthophosphate <=> Adenine + 2-Deoxy-D-ribose 1-phosphate (R02557, EC 2.4.2.1). Catalysed by purine-nucleoside phosphorylase: Ddes_0461.
* Cob(I)yrinate a,c diamide <=> Adenosyl cobyrinate a,c diamide. Cob(I)yrinate a,c diamide + ATP <=> Adenosyl cobyrinate a,c diamide + Triphosphate (R05220, EC 2.5.1.17). Catalysed by cob(I)alamin adenosyltransferase: Ddes_1842.
* Hypoxanthine <=> Deoxyinosine. Deoxyinosine + Orthophosphate <=> Hypoxanthine + 2-Deoxy-D-ribose 1-phosphate (R02748, EC 2.4.2.1). Catalysed by purine-nucleoside phosphorylase: Ddes_0461.
* IMP <=> Hypoxanthine. IMP + Diphosphate <=> Hypoxanthine + 5-Phospho-alpha-D-ribose 1-diphosphate (R01132, EC 2.4.2.8). Catalysed by hypoxanthine phosphoribosyltransferase: Ddes_1440.
* Dimethylallyl diphosphate <=> tRNA containing 6-isopentenyladenosine. Dimethylallyl diphosphate + tRNA adenine <=> Diphosphate + tRNA containing 6-isopentenyladenosine (R01122, EC 2.5.1.75). Catalysed by tRNA dimethylallyltransferase: Ddes_2036.
* D-Fructose 1-phosphate <=> Glycerone phosphate. D-Fructose 1-phosphate <=> Glycerone phosphate + D-Glyceraldehyde (R02568, EC 4.1.2.13). Catalysed by fructose-bisphosphate aldolase, class II: Ddes_0131; fructose-bisphosphate aldolase / 2-amino-3,7-dideoxy-D-threo-hept-6-ulosonate synthase: Ddes_0338.
* D-Mannose <=> D-Mannose 6-phosphate. Protein N(pi)-phospho-L-histidine + D-Mannose <=> Protein histidine + D-Mannose 6-phosphate (R02630, EC 2.7.1.191). Catalysed by mannose PTS system EIIA component: Ddes_0971; mannose PTS system EIID component: Ddes_1794.
* beta-D-Glucose <=> beta-D-Glucose 6-phosphate. ATP + beta-D-Glucose <=> ADP + beta-D-Glucose 6-phosphate (R01600, EC 2.7.1.2). Catalysed by glucokinase: Ddes_1390.
* CTP <=> CMP. CTP + H2O <=> CMP + Diphosphate (R00515, EC 3.6.1.9, 3.6.1.-). Catalysed by nucleoside triphosphate diphosphatase: Ddes_0550; nucleoside triphosphate pyrophosphatase: Ddes_1747.
* CMP <=> Cytidine. CMP + H2O <=> Cytidine + Orthophosphate (R00511, EC 3.1.3.5). Catalysed by 5'/3'-nucleotidase: Ddes_0130; 5'-nucleotidase / UDP-sugar diphosphatase: Ddes_1511.
* CDP <=> CMP. ATP + CMP <=> ADP + CDP (R00512, EC 2.7.4.25). Catalysed by CMP/dCMP kinase: Ddes_0760.
* dUDP <=> dUMP. ATP + dUMP <=> ADP + dUDP (R02098, EC 2.7.4.9). Catalysed by dTMP kinase: Ddes_0128.
* dUMP <=> dCMP. dCMP + H2O <=> dUMP + Ammonia (R01663, EC 3.5.4.12). Catalysed by dCMP deaminase: Ddes_1618.
* L-Serine <=> D-Serine (R00589, EC 5.1.1.10). Catalysed by amino-acid racemase: Ddes_0351.
* L-Serine <=> Dehydroalanine. L-Serine <=> Dehydroalanine + H2O (R00590, EC 4.3.1.17). Catalysed by L-serine dehydratase: Ddes_2309.
* L-Serine <=> 5,10-Methylenetetrahydromethanopterin. L-Serine + 5,6,7,8-Tetrahydromethanopterin <=> 5,10-Methylenetetrahydromethanopterin + Glycine + H2O (R09099, EC 2.1.2.1). Catalysed by glycine hydroxymethyltransferase: Ddes_1617.
* Hydroxyproline <=> L-1-Pyrroline-3-hydroxy-5-carboxylate. Hydroxyproline + NAD+ <=> L-1-Pyrroline-3-hydroxy-5-carboxylate + NADH + H+ (R03291, EC 1.5.1.2). Catalysed by pyrroline-5-carboxylate reductase: Ddes_0893.
* Hydroxyproline <=> L-1-Pyrroline-3-hydroxy-5-carboxylate. Hydroxyproline + NADP+ <=> L-1-Pyrroline-3-hydroxy-5-carboxylate + NADPH + H+ (R03293, EC 1.5.1.2). Catalysed by pyrroline-5-carboxylate reductase: Ddes_0893.
* L-Proline <=> D-Proline (R01255, EC 5.1.1.4). Catalysed by proline racemase: Ddes_1690.
* alpha-D-Ribose 1-phosphate <=> D-Ribose 5-phosphate (R01057, EC 5.4.2.2). Catalysed by phosphoglucomutase: Ddes_1209.
* UMP <=> UTP. UTP + H2O <=> UMP + Diphosphate (R00662, EC 3.6.1.9, 3.6.1.-). Catalysed by nucleoside triphosphate diphosphatase: Ddes_0550; nucleoside triphosphate pyrophosphatase: Ddes_1747.
* UMP <=> Uridine. UMP + H2O <=> Uridine + Orthophosphate (R00963, EC 3.1.3.5). Catalysed by 5'/3'-nucleotidase: Ddes_0130; 5'-nucleotidase / UDP-sugar diphosphatase: Ddes_1511.
* UMP <=> Uracil. UMP + Diphosphate <=> Uracil + 5-Phospho-alpha-D-ribose 1-diphosphate (R00966, EC 2.4.2.9). Catalysed by uracil phosphoribosyltransferase: Ddes_0996; pyrimidine operon attenuation protein / uracil phosphoribosyltransferase: Ddes_0906.
* Thiamin diphosphate <=> Thiamin triphosphate. Thiamin diphosphate + ADP <=> Thiamin triphosphate + AMP (R11319, EC 2.7.4.3). Catalysed by adenylate kinase: Ddes_1956.
* Inositol 1-phosphate <=> myo-Inositol. Inositol 1-phosphate + H2O <=> myo-Inositol + Orthophosphate (R01185, EC 3.1.3.25). Catalysed by myo-inositol-1(or 4)-monophosphatase: Ddes_1173.
* 2-Polyprenyl-6-methoxy-1,4-benzoquinone <=> 2-Polyprenyl-3-methyl-6-methoxy-1,4-benzoquinone. 2-Polyprenyl-6-methoxy-1,4-benzoquinone + S-Adenosyl-L-methionine <=> 2-Polyprenyl-3-methyl-6-methoxy-1,4-benzoquinone + S-Adenosyl-L-homocysteine (R08774). Catalysed by demethylmenaquinone methyltransferase / 2-methoxy-6-polyprenyl-1,4-benzoquinol methylase: Ddes_1908.
* Links Ubiquinol and Ubiquinone. 2 Ubiquinol + Oxygen + 4 H+ <=> 2 Ubiquinone + 2 H2O + 4 H+ (R11325, EC 7.1.1.7). Catalysed by cytochrome bd ubiquinol oxidase subunit I: Ddes_2196; cytochrome bd ubiquinol oxidase subunit II: Ddes_2195.
* meso-2,6-Diaminoheptanedioate <=> UDP-N-acetylmuramoyl-L-alanyl-gamma-D-glutamyl-meso-2,6-diaminopimelate. ATP + UDP-N-acetylmuramoyl-L-alanyl-D-glutamate + meso-2,6-Diaminoheptanedioate <=> ADP + Orthophosphate + UDP-N-acetylmuramoyl-L-alanyl-gamma-D-glutamyl-meso-2,6-diaminopimelate (R02788, EC 6.3.2.13). Catalysed by UDP-N-acetylmuramoyl-L-alanyl-D-glutamate--2,6-diaminopimelate ligase: Ddes_1108.
* UDP-N-acetylmuramoyl-L-alanyl-gamma-D-glutamyl-meso-2,6-diaminopimelate <=> UDP-N-acetylmuramoyl-L-alanyl-D-glutamyl-6-carboxy-L-lysyl-D-alanyl-D-alanine. ATP + UDP-N-acetylmuramoyl-L-alanyl-gamma-D-glutamyl-meso-2,6-diaminopimelate + D-Alanyl-D-alanine <=> ADP + Orthophosphate + UDP-N-acetylmuramoyl-L-alanyl-D-glutamyl-6-carboxy-L-lysyl-D-alanyl-D-alanine (R04617, EC 6.3.2.10). Catalysed by UDP-N-acetylmuramoyl-tripeptide--D-alanyl-D-alanine ligase: Ddes_1109.
* UDP-N-acetylmuramoyl-L-alanyl-D-glutamyl-6-carboxy-L-lysyl-D-alanyl-D-alanine <=> Undecaprenyl-diphospho-N-acetylmuramoyl-L-alanyl-D-glutamyl-meso-2,6-diaminopimeloyl-D-alanyl-D-alanine. UDP-N-acetylmuramoyl-L-alanyl-D-glutamyl-6-carboxy-L-lysyl-D-alanyl-D-alanine + di-trans,poly-cis-Undecaprenyl phosphate <=> UMP + Undecaprenyl-diphospho-N-acetylmuramoyl-L-alanyl-D-glutamyl-meso-2,6-diaminopimeloyl-D-alanyl-D-alanine (R05630, EC 2.7.8.13). Catalysed by phospho-N-acetylmuramoyl-pentapeptide-transferase: Ddes_1110.
* Undecaprenyl-diphospho-N-acetylmuramoyl-L-alanyl-D-glutamyl-meso-2,6-diaminopimeloyl-D-alanyl-D-alanine <=> Undecaprenyl-diphospho-N-acetylmuramoyl-(N-acetylglucosamine)-L-alanyl-D-glutamyl-meso-2,6-diaminopimeloyl-D-alanyl-D-alanine. Undecaprenyl-diphospho-N-acetylmuramoyl-L-alanyl-D-glutamyl-meso-2,6-diaminopimeloyl-D-alanyl-D-alanine + UDP-N-acetyl-alpha-D-glucosamine <=> Undecaprenyl-diphospho-N-acetylmuramoyl-(N-acetylglucosamine)-L-alanyl-D-glutamyl-meso-2,6-diaminopimeloyl-D-alanyl-D-alanine + UDP (R05032, EC 2.4.1.227). Catalysed by UDP-N-acetylglucosamine--N-acetylmuramyl-(pentapeptide) pyrophosphoryl-undecaprenol N-acetylglucosamine transferase: Ddes_1113.
* UDP-glucose <=> D-Glucose 1-phosphate. UDP-glucose + H2O <=> UMP + D-Glucose 1-phosphate (R00287, EC 3.6.1.9). Catalysed by nucleoside triphosphate diphosphatase: Ddes_0550.
* D-Glucuronolactone <=> D-Glucarate. D-Glucuronolactone + NAD+ + 2 H2O <=> D-Glucarate + NADH + H+ (R02957, EC 1.2.1.3). Catalysed by aldehyde dehydrogenase (NAD+): Ddes_1981.
* 5-Dehydro-4-deoxy-D-glucarate <=> 2-Hydroxy-3-oxopropanoate. 5-Dehydro-4-deoxy-D-glucarate <=> Pyruvate + 2-Hydroxy-3-oxopropanoate (R02754, EC 4.1.2.20). Catalysed by 2-dehydro-3-deoxyglucarate aldolase: Ddes_2049.
* Indole-3-acetaldehyde <=> Indole-3-acetate. Indole-3-acetaldehyde + NAD+ + H2O <=> Indole-3-acetate + NADH + H+ (R02678, EC 1.2.1.3). Catalysed by aldehyde dehydrogenase (NAD+): Ddes_1981.
* Phenylacetyl-CoA <=> Phenylacetic acid. Phenylacetyl-CoA + H2O <=> Phenylacetic acid + CoA (R09840, EC 3.1.2.-). Catalysed by acyl-CoA thioesterase: Ddes_1737.
* 3-Hydroxyanthranilate <=> Cinnavalininate. 2 3-Hydroxyanthranilate + 4 Oxygen <=> Cinnavalininate + 2 Superoxide + 2 Hydrogen peroxide + 2 H+ (R02670, EC 1.11.1.6). Catalysed by catalase: Ddes_1494.
* Nicotinate D-ribonucleotide <=> Deamino-NAD+. Deamino-NAD+ + H2O <=> AMP + Nicotinate D-ribonucleotide (R03004, EC 3.6.1.9). Catalysed by nucleoside triphosphate diphosphatase: Ddes_0550.

The pathway described above: Metabolic pathways - Desulfovibrio desulfuricans ATCC 27774
KEGG pathway dds01100
